One subsystem of AGORA2 Salmonella enterica subsp enterica serovar Enteritidis str 648900 1 16, a genome-scale metabolic model of Salmonella enterica subsp enterica serovar Enteritidis str 648900 1 16, version 2.01: 12 reactions and 13 genes.

1. D-2,3-Dikety 4-deoxy-epi-inisitol dehydratase, EC 3.7.1.22
   D-2,3-Diketo 4-deoxy-epi-inositol + H2O -> 5-Deoxy glucuronic acid + H+  (cytosol)
   Genes: SEEE0116_RS26890

2. 1-Phosphatidyl-1D-Myo-Inositol-3, 4-Bisphosphate 4-Phosphohydrolase, EC 3.1.3.66
   H2O + 1-phosphatidyl-1D-myo-inositol 3,4-bisphosphate(5-) -> 1-phosphatidyl-1D-myo-inositol 3-phosphate(3-) + phosphate  (cytosol)
   Genes: SEEE0116_RS36440

3. Phosphatidylinositol-3, 4, 5-Trisphosphate 3-Phosphatase, EC 3.1.3.67
   H2O + 1-phosphatidyl-1D-myo-inositol 3,4-bisphosphate(5-) -> 1-phosphatidyl-1D-myo-inositol 4-phosphate(3-) + phosphate  (cytosol)
   Genes: WP_000106848.1

4. ATP:1-phosphatidyl-1D-myo-inositol-4-phosphate 5-phosphotransferase
   ATP + 1-phosphatidyl-1D-myo-inositol 4-phosphate(3-) <-> ADP + H+ + phosphatidylinositol 4,5-bisphosphate  (cytosol)
   Genes: WP_000818621.1 or WP_000983569.1

5. Phosphatidylinositol-3,4,5-trisphosphate 3-phosphohydrolase
   H2O + 1-phosphatidyl-1D-myo-inositol 3,4,5-trisphosphate(7-) <-> phosphatidylinositol 4,5-bisphosphate + phosphate  (cytosol)
   Genes: WP_000948786.1

6. Inositol-1, 3-Bisphosphate 3-Phosphatase, EC 3.1.3.64
   H2O + 1D-myo-Inositol 1,3-bisphosphate -> 1D-myo-inositol 1-phosphate(2-) + phosphate  (cytosol)
   Genes: WP_000106848.1

7. Myo-Inositol 1-Phosphatase, EC 3.1.3.25
   H2O + 1D-myo-inositol 1-phosphate(2-) -> myo-inositol + phosphate  (cytosol)
   Genes: SEEE0116_RS25755

8. Inositol-1, 4, 5-Trisphosphate 3-Kinase
   ATP + 1D-myo-inositol 1,4,5-trisphosphate(6-) -> ADP + H+ + 1D-myo-inositol 1,3,4,5-tetrakisphosphate(8-)  (cytosol)
   Genes: SEEE0116_RS42980 or WP_000561676.1

9. Inositol-3, 4-Bisphosphate 4-Phosphatase, EC 3.1.3.66
   H2O + 1D-myo-Inositol 3,4-bisphosphate -> 1D-myo-inositol 3-phosphate(2-) + phosphate  (cytosol)
   Genes: SEEE0116_RS36440

10. Myo-Inositol 3-Phosphatase, EC 3.1.3.25
   H2O + 1D-myo-inositol 3-phosphate(2-) -> myo-inositol + phosphate  (cytosol)
   Genes: SEEE0116_RS25755

11. Myo-Inositol 4-Phosphatase, EC 3.1.3.25
   H2O + 1D-myo-inositol 4-phosphate(2-) -> myo-inositol + phosphate  (cytosol)
   Genes: SEEE0116_RS25755

12. myo-Inositol-hexakisphosphate 6-phosphohydrolase
   H2O + myo-inositol hexakisphosphate(12-) <-> myo-inositol 1,3,4,5,6-pentakisphosphate(10-) + phosphate  (cytosol)
   Genes: SEEE0116_RS48130 or SEEE0116_RS37200 or WP_001132983.1 or SEEE0116_RS37910

Genes: SEEE0116_RS26890, SEEE0116_RS36440, WP_000106848.1, SEEE0116_RS42980, WP_000561676.1, SEEE0116_RS25755, SEEE0116_RS48130, SEEE0116_RS37200, WP_001132983.1, SEEE0116_RS37910, WP_000948786.1, WP_000818621.1, WP_000983569.1

Subsystem: Inositol phosphate metabolism